modelSCE_BGL (edkerk/pcSecYeastSpecies): Reactions with no subsystem (part 15 of 132)
Organism: Saccharomyces cerevisiae S288C
21256 reactions and 874 genes.

2728. YKL165C_GPI_the lipid moiety is further changed to ceramide consisting of PHS with a hydroxy-C26 fatty acid_Cwh43p_Gpi7p_Mcd4p_complex (YKL165C_GPIRV_sec_Cwh43p_Gpi7p_Mcd4p_complex)
   ceramide-3 (C26) + YKL165C_GPI_G4 => diglyceride (1-26:0, 2-16:0) + YKL165C_GPI_G5  (endoplasmic reticulum)

2729. YKL165C_GPI_removes a PEtN on the second mannose_Ted1p (YKL165C_GPIRVI_sec_Ted1p_complex)
   H2O + YKL165C_GPI_G5 => O-phosphoethanolamine + YKL165C_GPI_G6  (endoplasmic reticulum)

2730. YLL031C_GPI_the lipid moiety is further changed to ceramide consisting of PHS with a hydroxy-C26 fatty acid_Cwh43p_Gpi7p_Mcd4p_complex (YLL031C_GPIRV_sec_Cwh43p_Gpi7p_Mcd4p_complex)
   ceramide-3 (C26) + YLL031C_GPI_G4 => diglyceride (1-26:0, 2-16:0) + YLL031C_GPI_G5  (endoplasmic reticulum)

2731. YLL031C_GPI_removes a PEtN on the second mannose_Ted1p (YLL031C_GPIRVI_sec_Ted1p_complex)
   H2O + YLL031C_GPI_G5 => O-phosphoethanolamine + YLL031C_GPI_G6  (endoplasmic reticulum)

2732. YMR006C_GPI_the lipid moiety is further changed to ceramide consisting of PHS with a hydroxy-C26 fatty acid_Cwh43p_Gpi7p_Mcd4p_complex (YMR006C_GPIRV_sec_Cwh43p_Gpi7p_Mcd4p_complex)
   ceramide-3 (C26) + YMR006C_GPI_G4 => diglyceride (1-26:0, 2-16:0) + YMR006C_GPI_G5  (endoplasmic reticulum)

2733. YMR006C_GPI_removes a PEtN on the second mannose_Ted1p (YMR006C_GPIRVI_sec_Ted1p_complex)
   H2O + YMR006C_GPI_G5 => O-phosphoethanolamine + YMR006C_GPI_G6  (endoplasmic reticulum)

2734. YMR008C_GPI_the lipid moiety is further changed to ceramide consisting of PHS with a hydroxy-C26 fatty acid_Cwh43p_Gpi7p_Mcd4p_complex (YMR008C_GPIRV_sec_Cwh43p_Gpi7p_Mcd4p_complex)
   ceramide-3 (C26) + YMR008C_GPI_G4 => diglyceride (1-26:0, 2-16:0) + YMR008C_GPI_G5  (endoplasmic reticulum)

2735. YMR008C_GPI_removes a PEtN on the second mannose_Ted1p (YMR008C_GPIRVI_sec_Ted1p_complex)
   H2O + YMR008C_GPI_G5 => O-phosphoethanolamine + YMR008C_GPI_G6  (endoplasmic reticulum)

2736. YNL038W_GPI_the lipid moiety is further changed to ceramide consisting of PHS with a hydroxy-C26 fatty acid_Cwh43p_Gpi7p_Mcd4p_complex (YNL038W_GPIRV_sec_Cwh43p_Gpi7p_Mcd4p_complex)
   ceramide-3 (C26) + YNL038W_GPI_G4 => diglyceride (1-26:0, 2-16:0) + YNL038W_GPI_G5  (endoplasmic reticulum)

2737. YNL038W_GPI_removes a PEtN on the second mannose_Ted1p (YNL038W_GPIRVI_sec_Ted1p_complex)
   H2O + YNL038W_GPI_G5 => O-phosphoethanolamine + YNL038W_GPI_G6  (endoplasmic reticulum)

2738. YOL011W_GPI_the lipid moiety is further changed to ceramide consisting of PHS with a hydroxy-C26 fatty acid_Cwh43p_Gpi7p_Mcd4p_complex (YOL011W_GPIRV_sec_Cwh43p_Gpi7p_Mcd4p_complex)
   ceramide-3 (C26) + YOL011W_GPI_G4 => diglyceride (1-26:0, 2-16:0) + YOL011W_GPI_G5  (endoplasmic reticulum)

2739. YOL011W_GPI_removes a PEtN on the second mannose_Ted1p (YOL011W_GPIRVI_sec_Ted1p_complex)
   H2O + YOL011W_GPI_G5 => O-phosphoethanolamine + YOL011W_GPI_G6  (endoplasmic reticulum)

2740. YOR149C_GPI_the lipid moiety is further changed to ceramide consisting of PHS with a hydroxy-C26 fatty acid_Cwh43p_Gpi7p_Mcd4p_complex (YOR149C_GPIRV_sec_Cwh43p_Gpi7p_Mcd4p_complex)
   ceramide-3 (C26) + YOR149C_GPI_G4 => diglyceride (1-26:0, 2-16:0) + YOR149C_GPI_G5  (endoplasmic reticulum)

2741. YOR149C_GPI_removes a PEtN on the second mannose_Ted1p (YOR149C_GPIRVI_sec_Ted1p_complex)
   H2O + YOR149C_GPI_G5 => O-phosphoethanolamine + YOR149C_GPI_G6  (endoplasmic reticulum)

2742. YPL076W_GPI_the lipid moiety is further changed to ceramide consisting of PHS with a hydroxy-C26 fatty acid_Cwh43p_Gpi7p_Mcd4p_complex (YPL076W_GPIRV_sec_Cwh43p_Gpi7p_Mcd4p_complex)
   ceramide-3 (C26) + YPL076W_GPI_G4 => diglyceride (1-26:0, 2-16:0) + YPL076W_GPI_G5  (endoplasmic reticulum)

2743. YPL076W_GPI_removes a PEtN on the second mannose_Ted1p (YPL076W_GPIRVI_sec_Ted1p_complex)
   H2O + YPL076W_GPI_G5 => O-phosphoethanolamine + YPL076W_GPI_G6  (endoplasmic reticulum)

2744. YPL175W_GPI_the lipid moiety is further changed to ceramide consisting of PHS with a hydroxy-C26 fatty acid_Cwh43p_Gpi7p_Mcd4p_complex (YPL175W_GPIRV_sec_Cwh43p_Gpi7p_Mcd4p_complex)
   ceramide-3 (C26) + YPL175W_GPI_G4 => diglyceride (1-26:0, 2-16:0) + YPL175W_GPI_G5  (endoplasmic reticulum)

2745. YPL175W_GPI_removes a PEtN on the second mannose_Ted1p (YPL175W_GPIRVI_sec_Ted1p_complex)
   H2O + YPL175W_GPI_G5 => O-phosphoethanolamine + YPL175W_GPI_G6  (endoplasmic reticulum)

2746. YCR017C_GPI_the lipid moiety is further changed to ceramide consisting of PHS with a hydroxy-C26 fatty acid_Cwh43p_Gpi7p_Mcd4p_complex (YCR017C_GPIRV_sec_Cwh43p_Gpi7p_Mcd4p_complex)
   ceramide-3 (C26) + YCR017C_GPI_G4 => diglyceride (1-26:0, 2-16:0) + YCR017C_GPI_G5  (endoplasmic reticulum)

2747. YCR017C_GPI_removes a PEtN on the second mannose_Ted1p (YCR017C_GPIRVI_sec_Ted1p_complex)
   H2O + YCR017C_GPI_G5 => O-phosphoethanolamine + YCR017C_GPI_G6  (endoplasmic reticulum)

2748. YDR331W_DSB_GPI_the lipid moiety is further changed to ceramide consisting of PHS with a hydroxy-C26 fatty acid_Cwh43p_Gpi7p_Mcd4p_complex (YDR331W_GPIRV_sec_Cwh43p_Gpi7p_Mcd4p_complex)
   ceramide-3 (C26) + YDR331W_DSB_GPI_G4 => diglyceride (1-26:0, 2-16:0) + YDR331W_DSB_GPI_G5  (endoplasmic reticulum)

2749. YDR331W_DSB_GPI_removes a PEtN on the second mannose_Ted1p (YDR331W_GPIRVI_sec_Ted1p_complex)
   H2O + YDR331W_DSB_GPI_G5 => O-phosphoethanolamine + YDR331W_DSB_GPI_G6  (endoplasmic reticulum)

2750. YDR434W_GPI_the lipid moiety is further changed to ceramide consisting of PHS with a hydroxy-C26 fatty acid_Cwh43p_Gpi7p_Mcd4p_complex (YDR434W_GPIRV_sec_Cwh43p_Gpi7p_Mcd4p_complex)
   ceramide-3 (C26) + YDR434W_GPI_G4 => diglyceride (1-26:0, 2-16:0) + YDR434W_GPI_G5  (endoplasmic reticulum)

2751. YDR434W_GPI_removes a PEtN on the second mannose_Ted1p (YDR434W_GPIRVI_sec_Ted1p_complex)
   H2O + YDR434W_GPI_G5 => O-phosphoethanolamine + YDR434W_GPI_G6  (endoplasmic reticulum)

2752. YFL025C_GPI_the lipid moiety is further changed to ceramide consisting of PHS with a hydroxy-C26 fatty acid_Cwh43p_Gpi7p_Mcd4p_complex (YFL025C_GPIRV_sec_Cwh43p_Gpi7p_Mcd4p_complex)
   ceramide-3 (C26) + YFL025C_GPI_G4 => diglyceride (1-26:0, 2-16:0) + YFL025C_GPI_G5  (endoplasmic reticulum)

2753. YFL025C_GPI_removes a PEtN on the second mannose_Ted1p (YFL025C_GPIRVI_sec_Ted1p_complex)
   H2O + YFL025C_GPI_G5 => O-phosphoethanolamine + YFL025C_GPI_G6  (endoplasmic reticulum)

2754. YHR188C_DSB_GPI_the lipid moiety is further changed to ceramide consisting of PHS with a hydroxy-C26 fatty acid_Cwh43p_Gpi7p_Mcd4p_complex (YHR188C_GPIRV_sec_Cwh43p_Gpi7p_Mcd4p_complex)
   ceramide-3 (C26) + YHR188C_DSB_GPI_G4 => diglyceride (1-26:0, 2-16:0) + YHR188C_DSB_GPI_G5  (endoplasmic reticulum)

2755. YHR188C_DSB_GPI_removes a PEtN on the second mannose_Ted1p (YHR188C_GPIRVI_sec_Ted1p_complex)
   H2O + YHR188C_DSB_GPI_G5 => O-phosphoethanolamine + YHR188C_DSB_GPI_G6  (endoplasmic reticulum)

2756. YLR088W_GPI_the lipid moiety is further changed to ceramide consisting of PHS with a hydroxy-C26 fatty acid_Cwh43p_Gpi7p_Mcd4p_complex (YLR088W_GPIRV_sec_Cwh43p_Gpi7p_Mcd4p_complex)
   ceramide-3 (C26) + YLR088W_GPI_G4 => diglyceride (1-26:0, 2-16:0) + YLR088W_GPI_G5  (endoplasmic reticulum)

2757. YLR088W_GPI_removes a PEtN on the second mannose_Ted1p (YLR088W_GPIRVI_sec_Ted1p_complex)
   H2O + YLR088W_GPI_G5 => O-phosphoethanolamine + YLR088W_GPI_G6  (endoplasmic reticulum)

2758. YLR459W_GPI_the lipid moiety is further changed to ceramide consisting of PHS with a hydroxy-C26 fatty acid_Cwh43p_Gpi7p_Mcd4p_complex (YLR459W_GPIRV_sec_Cwh43p_Gpi7p_Mcd4p_complex)
   ceramide-3 (C26) + YLR459W_GPI_G4 => diglyceride (1-26:0, 2-16:0) + YLR459W_GPI_G5  (endoplasmic reticulum)

2759. YLR459W_GPI_removes a PEtN on the second mannose_Ted1p (YLR459W_GPIRVI_sec_Ted1p_complex)
   H2O + YLR459W_GPI_G5 => O-phosphoethanolamine + YLR459W_GPI_G6  (endoplasmic reticulum)

2760. dummyER_DSB_GPI_the lipid moiety is further changed to ceramide consisting of PHS with a hydroxy-C26 fatty acid_Cwh43p_Gpi7p_Mcd4p_complex (dummyER_GPIRV_sec_Cwh43p_Gpi7p_Mcd4p_complex)
   0.0197254 ceramide-3 (C26) + dummyER_DSB_GPI_G4 => 0.0197254 diglyceride (1-26:0, 2-16:0) + dummyER_DSB_GPI_G5  (endoplasmic reticulum)

2761. dummyER_DSB_GPI_removes a PEtN on the second mannose_Ted1p (dummyER_GPIRVI_sec_Ted1p_complex)
   0.0197254 H2O + dummyER_DSB_GPI_G5 => 0.0197254 O-phosphoethanolamine + dummyER_DSB_GPI_G6  (endoplasmic reticulum)

2762. IPS phospholipase C (r_0597)
   H2O + mannosylinositol phosphorylceramide A (C26) => ceramide-1 (C26) + mannose-1D-myo-inositol 1-phosphate  (endoplasmic reticulum)
   Genes: ISC1

2763. IPS phospholipase C (r_0598)
   H2O + mannosylinositol phosphorylceramide B' (C24) => ceramide-2' (C24) + mannose-1D-myo-inositol 1-phosphate  (endoplasmic reticulum)
   Genes: ISC1

2764. IPS phospholipase C (r_0599)
   H2O + mannosylinositol phosphorylceramide B' (C26) => ceramide-2' (C26) + mannose-1D-myo-inositol 1-phosphate  (endoplasmic reticulum)
   Genes: ISC1

2765. IPS phospholipase C (r_0600)
   H2O + mannosylinositol phosphorylceramide B (C24) => ceramide-2 (C24) + mannose-1D-myo-inositol 1-phosphate  (endoplasmic reticulum)
   Genes: ISC1

2766. IPS phospholipase C (r_0601)
   H2O + mannosylinositol phosphorylceramide B (C26) => ceramide-2 (C26) + mannose-1D-myo-inositol 1-phosphate  (endoplasmic reticulum)
   Genes: ISC1

2767. IPS phospholipase C (r_0602)
   H2O + mannosylinositol phosphorylceramide C (C24) => ceramide-3 (C24) + mannose-1D-myo-inositol 1-phosphate  (endoplasmic reticulum)
   Genes: ISC1

2768. IPS phospholipase C (r_0603)
   H2O + mannosylinositol phosphorylceramide C (C26) => ceramide-3 (C26) + mannose-1D-myo-inositol 1-phosphate  (endoplasmic reticulum)
   Genes: ISC1

2769. IPS phospholipase C (r_0604)
   H2O + mannosylinositol phosphorylceramide D (C24) => ceramide-4 (C24) + mannose-1D-myo-inositol 1-phosphate  (endoplasmic reticulum)
   Genes: ISC1

2770. IPS phospholipase C (r_0605)
   H2O + mannosylinositol phosphorylceramide D (C26) => ceramide-4 (C26) + mannose-1D-myo-inositol 1-phosphate  (endoplasmic reticulum)
   Genes: ISC1

2771. IPS phospholipase C (r_0606)
   H2O + inositol phosphomannosylinositol phosphoceramide A (C24) => ceramide-1 (C24) + mannose-(1D-myo-inositol 1-phosphate)2  (endoplasmic reticulum)
   Genes: ISC1

2772. IPS phospholipase C (r_0607)
   H2O + inositol phosphomannosylinositol phosphoceramide A (C26) => ceramide-1 (C26) + mannose-(1D-myo-inositol 1-phosphate)2  (endoplasmic reticulum)
   Genes: ISC1

2773. IPS phospholipase C (r_0608)
   H2O + inositol phosphomannosylinositol phosphoceramide B' (C24) => ceramide-2' (C24) + mannose-(1D-myo-inositol 1-phosphate)2  (endoplasmic reticulum)
   Genes: ISC1

2774. IPS phospholipase C (r_0609)
   H2O + inositol phosphomannosylinositol phosphoceramide B' (C26) => ceramide-2' (C26) + mannose-(1D-myo-inositol 1-phosphate)2  (endoplasmic reticulum)
   Genes: ISC1

2775. IPS phospholipase C (r_0610)
   H2O + inositol phosphomannosylinositol phosphoceramide B (C24) => ceramide-2 (C24) + mannose-(1D-myo-inositol 1-phosphate)2  (endoplasmic reticulum)
   Genes: ISC1

2776. IPS phospholipase C (r_0611)
   H2O + inositol phosphomannosylinositol phosphoceramide B (C26) => ceramide-2 (C26) + mannose-(1D-myo-inositol 1-phosphate)2  (endoplasmic reticulum)
   Genes: ISC1

2777. IPS phospholipase C (r_0612)
   H2O + inositol phosphomannosylinositol phosphoceramide C (C24) => ceramide-3 (C24) + mannose-(1D-myo-inositol 1-phosphate)2  (endoplasmic reticulum)
   Genes: ISC1

2778. IPS phospholipase C (r_0613)
   H2O + inositol phosphomannosylinositol phosphoceramide C (C26) => ceramide-3 (C26) + mannose-(1D-myo-inositol 1-phosphate)2  (endoplasmic reticulum)
   Genes: ISC1

2779. IPS phospholipase C (r_0614)
   H2O + inositol phosphomannosylinositol phosphoceramide D (C24) => ceramide-4 (C24) + mannose-(1D-myo-inositol 1-phosphate)2  (endoplasmic reticulum)
   Genes: ISC1

2780. IPS phospholipase C (r_0615)
   H2O + inositol phosphomannosylinositol phosphoceramide D (C26) => ceramide-4 (C26) + mannose-(1D-myo-inositol 1-phosphate)2  (endoplasmic reticulum)
   Genes: ISC1

2781. IPS phospholipase C (r_0616)
   H2O + inositol-P-ceramide A (C24) => 1D-myo-inositol 3-phosphate + ceramide-1 (C24)  (mitochondrion)
   Genes: ISC1

2782. IPS phospholipase C (r_0617)
   H2O + inositol-P-ceramide A (C26) => 1D-myo-inositol 3-phosphate + ceramide-1 (C26)  (mitochondrion)
   Genes: ISC1

2783. IPS phospholipase C (r_0618)
   H2O + inositol-P-ceramide B' (C24) => 1D-myo-inositol 3-phosphate + ceramide-2' (C24)  (mitochondrion)
   Genes: ISC1

2784. IPS phospholipase C (r_0619)
   H2O + inositol-P-ceramide B' (C26) => 1D-myo-inositol 3-phosphate + ceramide-2' (C26)  (mitochondrion)
   Genes: ISC1

2785. IPS phospholipase C (r_0620)
   H2O + inositol-P-ceramide B (C24) => 1D-myo-inositol 3-phosphate + ceramide-2 (C24)  (mitochondrion)
   Genes: ISC1

2786. IPS phospholipase C (r_0621)
   H2O + inositol-P-ceramide B (C26) => 1D-myo-inositol 3-phosphate + ceramide-2 (C26)  (mitochondrion)
   Genes: ISC1

2787. IPS phospholipase C (r_0622)
   H2O + inositol-P-ceramide C (C24) => 1D-myo-inositol 3-phosphate + ceramide-3 (C24)  (mitochondrion)
   Genes: ISC1

2788. IPS phospholipase C (r_0623)
   H2O + inositol-P-ceramide C (C26) => 1D-myo-inositol 3-phosphate + ceramide-3 (C26)  (mitochondrion)
   Genes: ISC1

2789. IPS phospholipase C (r_0624)
   H2O + inositol-P-ceramide D (C24) => 1D-myo-inositol 3-phosphate + ceramide-4 (C24)  (mitochondrion)
   Genes: ISC1

2790. IPS phospholipase C (r_0625)
   H2O + inositol-P-ceramide D (C26) => 1D-myo-inositol 3-phosphate + ceramide-4 (C26)  (mitochondrion)
   Genes: ISC1

2791. IPS phospholipase C (r_0626)
   H2O + mannosylinositol phosphorylceramide A (C24) => ceramide-1 (C24) + mannose-1D-myo-inositol 1-phosphate  (mitochondrion)
   Genes: ISC1

2792. IPS phospholipase C (r_0627)
   H2O + mannosylinositol phosphorylceramide A (C26) => ceramide-1 (C26) + mannose-1D-myo-inositol 1-phosphate  (mitochondrion)
   Genes: ISC1

2793. IPS phospholipase C (r_0628)
   H2O + mannosylinositol phosphorylceramide B' (C24) => ceramide-2' (C24) + mannose-1D-myo-inositol 1-phosphate  (mitochondrion)
   Genes: ISC1

2794. IPS phospholipase C (r_0629)
   H2O + mannosylinositol phosphorylceramide B' (C26) => ceramide-2' (C26) + mannose-1D-myo-inositol 1-phosphate  (mitochondrion)
   Genes: ISC1

2795. IPS phospholipase C (r_0630)
   H2O + mannosylinositol phosphorylceramide B (C24) => ceramide-2 (C24) + mannose-1D-myo-inositol 1-phosphate  (mitochondrion)
   Genes: ISC1

2796. IPS phospholipase C (r_0631)
   H2O + mannosylinositol phosphorylceramide B (C26) => ceramide-2 (C26) + mannose-1D-myo-inositol 1-phosphate  (mitochondrion)
   Genes: ISC1

2797. IPS phospholipase C (r_0632)
   H2O + mannosylinositol phosphorylceramide C (C24) => ceramide-3 (C24) + mannose-1D-myo-inositol 1-phosphate  (mitochondrion)
   Genes: ISC1

2798. IPS phospholipase C (r_0633)
   H2O + mannosylinositol phosphorylceramide C (C26) => ceramide-3 (C26) + mannose-1D-myo-inositol 1-phosphate  (mitochondrion)
   Genes: ISC1

2799. IPS phospholipase C (r_0634)
   H2O + mannosylinositol phosphorylceramide D (C24) => ceramide-4 (C24) + mannose-1D-myo-inositol 1-phosphate  (mitochondrion)
   Genes: ISC1

2800. IPS phospholipase C (r_0635)
   H2O + mannosylinositol phosphorylceramide D (C26) => ceramide-4 (C26) + mannose-1D-myo-inositol 1-phosphate  (mitochondrion)
   Genes: ISC1

2801. IPS phospholipase C (r_0636)
   H2O + inositol phosphomannosylinositol phosphoceramide A (C24) => ceramide-1 (C24) + mannose-(1D-myo-inositol 1-phosphate)2  (mitochondrion)
   Genes: ISC1

2802. IPS phospholipase C (r_0637)
   H2O + inositol phosphomannosylinositol phosphoceramide A (C26) => ceramide-1 (C26) + mannose-(1D-myo-inositol 1-phosphate)2  (mitochondrion)
   Genes: ISC1

2803. IPS phospholipase C (r_0638)
   H2O + inositol phosphomannosylinositol phosphoceramide B' (C24) => ceramide-2' (C24) + mannose-(1D-myo-inositol 1-phosphate)2  (mitochondrion)
   Genes: ISC1

2804. IPS phospholipase C (r_0639)
   H2O + inositol phosphomannosylinositol phosphoceramide B' (C26) => ceramide-2' (C26) + mannose-(1D-myo-inositol 1-phosphate)2  (mitochondrion)
   Genes: ISC1

2805. IPS phospholipase C (r_0640)
   H2O + inositol phosphomannosylinositol phosphoceramide B (C24) => ceramide-2 (C24) + mannose-(1D-myo-inositol 1-phosphate)2  (mitochondrion)
   Genes: ISC1

2806. IPS phospholipase C (r_0641)
   H2O + inositol phosphomannosylinositol phosphoceramide B (C26) => ceramide-2 (C26) + mannose-(1D-myo-inositol 1-phosphate)2  (mitochondrion)
   Genes: ISC1

2807. IPS phospholipase C (r_0642)
   H2O + inositol phosphomannosylinositol phosphoceramide C (C24) => ceramide-3 (C24) + mannose-(1D-myo-inositol 1-phosphate)2  (mitochondrion)
   Genes: ISC1

2808. IPS phospholipase C (r_0643)
   H2O + inositol phosphomannosylinositol phosphoceramide C (C26) => ceramide-3 (C26) + mannose-(1D-myo-inositol 1-phosphate)2  (mitochondrion)
   Genes: ISC1

2809. IPS phospholipase C (r_0644)
   H2O + inositol phosphomannosylinositol phosphoceramide D (C24) => ceramide-4 (C24) + mannose-(1D-myo-inositol 1-phosphate)2  (mitochondrion)
   Genes: ISC1

2810. IPS phospholipase C (r_0645)
   H2O + inositol phosphomannosylinositol phosphoceramide D (C26) => ceramide-4 (C26) + mannose-(1D-myo-inositol 1-phosphate)2  (mitochondrion)
   Genes: ISC1

2811. IPS phospholipase C (r_0646)
   H2O + inositol-P-ceramide A (C24) => ceramide-1 (C24) + 1D-myo-inositol 1-phosphate  (endoplasmic reticulum)
   Genes: ISC1

2812. IPS phospholipase C (r_0647)
   H2O + inositol-P-ceramide A (C26) => ceramide-1 (C26) + 1D-myo-inositol 1-phosphate  (endoplasmic reticulum)
   Genes: ISC1

2813. IPS phospholipase C (r_0648)
   H2O + inositol-P-ceramide B' (C24) => ceramide-2' (C24) + 1D-myo-inositol 1-phosphate  (endoplasmic reticulum)
   Genes: ISC1

2814. IPS phospholipase C (r_0649)
   H2O + inositol-P-ceramide B' (C26) => ceramide-2' (C26) + 1D-myo-inositol 1-phosphate  (endoplasmic reticulum)
   Genes: ISC1

2815. IPS phospholipase C (r_0650)
   H2O + inositol-P-ceramide B (C24) => ceramide-2 (C24) + 1D-myo-inositol 1-phosphate  (endoplasmic reticulum)
   Genes: ISC1

2816. IPS phospholipase C (r_0651)
   H2O + inositol-P-ceramide B (C26) => ceramide-2 (C26) + 1D-myo-inositol 1-phosphate  (endoplasmic reticulum)
   Genes: ISC1

2817. IPS phospholipase C (r_0652)
   H2O + inositol-P-ceramide C (C24) => ceramide-3 (C24) + 1D-myo-inositol 1-phosphate  (endoplasmic reticulum)
   Genes: ISC1

2818. IPS phospholipase C (r_0653)
   H2O + inositol-P-ceramide C (C26) => ceramide-3 (C26) + 1D-myo-inositol 1-phosphate  (endoplasmic reticulum)
   Genes: ISC1

2819. IPS phospholipase C (r_0654)
   H2O + inositol-P-ceramide D (C24) => ceramide-4 (C24) + 1D-myo-inositol 1-phosphate  (endoplasmic reticulum)
   Genes: ISC1

2820. IPS phospholipase C (r_0655)
   H2O + inositol-P-ceramide D (C26) => ceramide-4 (C26) + 1D-myo-inositol 1-phosphate  (endoplasmic reticulum)
   Genes: ISC1

2821. L-asparaginase (r_0680_1)
   H2O + L-asparagine => ammonium + L-aspartate  (extracellular)
   Genes: ASP3-1

2822. L-asparaginase (r_0680_2)
   H2O + L-asparagine => ammonium + L-aspartate  (extracellular)
   Genes: ASP3-2

2823. L-asparaginase (r_0680_3)
   H2O + L-asparagine => ammonium + L-aspartate  (extracellular)
   Genes: ASP3-3

2824. L-asparaginase (r_0680_4)
   H2O + L-asparagine => ammonium + L-aspartate  (extracellular)
   Genes: ASP3-4

2825. L-hydroxyproline reductase (NADP) (r_0687)
   2 H+ + NADPH + 1-pyrroline-3-hydroxy-5-carboxylic acid => NADP(+) + L-proline  (cytoplasm)
   Genes: PRO3

2826. L-sorbitol dehydrogenase (L-sorbose-producing) (r_0691)
   NAD + L-glucitol => H+ + NADH + L-sorbose  (cytoplasm)
   Genes: SOR1

2827. D-Iditol:NAD+ 2-oxidoreductase (r_4221_rvs)
   H+ + NADH + L-sorbose => NAD + L-iditol  (cytoplasm)
   Genes: SOR2

2828. D-Iditol:NAD+ 2-oxidoreductase (r_4221_fwd)
   NAD + L-iditol => H+ + NADH + L-sorbose  (cytoplasm)
   Genes: SOR2

2829. L-threonine deaminase (r_0693)
   L-threonine => 2-oxobutanoate + ammonium  (mitochondrion)
   Genes: ILV1

2830. lanosterol synthase (r_0698)
   (S)-2,3-epoxysqualene => lanosterol  (cytoplasm)
   Genes: ERG7

2831. cytochrome P450 lanosterol 14-alpha-demethylase (NADP) (r_0317)
   2 H+ + 3 NADPH + 3 oxygen + lanosterol => formate + 4 H2O + 3 NADP(+) + 4,4-dimethyl-5alpha-cholesta-8,14,24-trien-3beta-ol  (cytoplasm)
   Genes: ERG11 and NCP1

2832. C-14 sterol reductase (r_0231)
   H+ + NADPH + 4,4-dimethyl-5alpha-cholesta-8,14,24-trien-3beta-ol => NADP(+) + 14-demethyllanosterol  (cytoplasm)
   Genes: ERG24

2833. C-4 sterol methyl oxidase (4,4-dimethylzymosterol) (r_0241)
   3 H+ + 3 NADPH + 3 oxygen + 14-demethyllanosterol => 4 H2O + 3 NADP(+) + 4beta-methylzymosterol-4alpha-carboxylic acid  (cytoplasm)
   Genes: ERG25

2834. C-3 sterol dehydrogenase (4-methylzymosterol) (r_0235)
   NAD + 4beta-methylzymosterol-4alpha-carboxylic acid => H+ + NADH + CO2 + 3-dehydro-4-methylzymosterol  (cytoplasm)
   Genes: ERG26

2835. C-3 sterol keto reductase (4-methylzymosterol) (r_0236)
   H+ + NADPH + 3-dehydro-4-methylzymosterol => NADP(+) + 4alpha-methylzymosterol  (cytoplasm)
   Genes: ERG27

2836. C-4 methyl sterol oxidase (r_0238)
   H+ + NADPH + oxygen + 4alpha-methylzymosterol => H2O + NADP(+) + zymosterol intermediate 1a  (cytoplasm)
   Genes: ERG25

2837. C-4 methyl sterol oxidase (r_0239)
   H+ + NADPH + oxygen + zymosterol intermediate 1a => 2 H2O + NADP(+) + zymosterol intermediate 1b  (cytoplasm)
   Genes: ERG25

2838. C-4 methyl sterol oxidase (r_0240)
   H+ + NADPH + oxygen + zymosterol intermediate 1b => H2O + NADP(+) + zymosterol intermediate 1c  (cytoplasm)
   Genes: ERG25

2839. lysyl-tRNA synthetase (r_0712)
   ATP + L-lysine + tRNA(Lys) => AMP + diphosphate + Lys-tRNA(Lys)  (mitochondrion)
   Genes: MSK1

2840. MIPC synthase (r_0747_1)
   GDP-alpha-D-mannose + inositol-P-ceramide A (C24) => GDP + mannosylinositol phosphorylceramide A (C24)  (Golgi)
   Genes: CSG2 and CSH1

2841. MIPC synthase (r_0747_2)
   GDP-alpha-D-mannose + inositol-P-ceramide A (C24) => GDP + mannosylinositol phosphorylceramide A (C24)  (Golgi)
   Genes: CSG2 and SUR1

2842. MIPC synthase (r_0748_1)
   GDP-alpha-D-mannose + inositol-P-ceramide A (C26) => GDP + mannosylinositol phosphorylceramide A (C26)  (Golgi)
   Genes: CSG2 and CSH1

2843. MIPC synthase (r_0748_2)
   GDP-alpha-D-mannose + inositol-P-ceramide A (C26) => GDP + mannosylinositol phosphorylceramide A (C26)  (Golgi)
   Genes: CSG2 and SUR1

2844. MIPC synthase (r_0749_1)
   GDP-alpha-D-mannose + inositol-P-ceramide B' (C24) => GDP + mannosylinositol phosphorylceramide B' (C24)  (Golgi)
   Genes: CSG2 and CSH1

2845. MIPC synthase (r_0749_2)
   GDP-alpha-D-mannose + inositol-P-ceramide B' (C24) => GDP + mannosylinositol phosphorylceramide B' (C24)  (Golgi)
   Genes: CSG2 and SUR1

2846. MIPC synthase (r_0750_1)
   GDP-alpha-D-mannose + inositol-P-ceramide B' (C26) => GDP + mannosylinositol phosphorylceramide B' (C26)  (Golgi)
   Genes: CSG2 and CSH1

2847. MIPC synthase (r_0750_2)
   GDP-alpha-D-mannose + inositol-P-ceramide B' (C26) => GDP + mannosylinositol phosphorylceramide B' (C26)  (Golgi)
   Genes: CSG2 and SUR1

2848. MIPC synthase (r_0751_1)
   GDP-alpha-D-mannose + inositol-P-ceramide B (C24) => GDP + mannosylinositol phosphorylceramide B (C24)  (Golgi)
   Genes: CSG2 and CSH1

2849. MIPC synthase (r_0751_2)
   GDP-alpha-D-mannose + inositol-P-ceramide B (C24) => GDP + mannosylinositol phosphorylceramide B (C24)  (Golgi)
   Genes: CSG2 and SUR1

2850. MIPC synthase (r_0752_1)
   GDP-alpha-D-mannose + inositol-P-ceramide B (C26) => GDP + mannosylinositol phosphorylceramide B (C26)  (Golgi)
   Genes: CSG2 and CSH1

2851. MIPC synthase (r_0752_2)
   GDP-alpha-D-mannose + inositol-P-ceramide B (C26) => GDP + mannosylinositol phosphorylceramide B (C26)  (Golgi)
   Genes: CSG2 and SUR1

2852. MIPC synthase (r_0753_1)
   GDP-alpha-D-mannose + inositol-P-ceramide C (C24) => GDP + mannosylinositol phosphorylceramide C (C24)  (Golgi)
   Genes: CSG2 and CSH1

2853. MIPC synthase (r_0753_2)
   GDP-alpha-D-mannose + inositol-P-ceramide C (C24) => GDP + mannosylinositol phosphorylceramide C (C24)  (Golgi)
   Genes: CSG2 and SUR1

2854. MIPC synthase (r_0754_1)
   GDP-alpha-D-mannose + inositol-P-ceramide C (C26) => GDP + mannosylinositol phosphorylceramide C (C26)  (Golgi)
   Genes: CSG2 and CSH1

2855. MIPC synthase (r_0754_2)
   GDP-alpha-D-mannose + inositol-P-ceramide C (C26) => GDP + mannosylinositol phosphorylceramide C (C26)  (Golgi)
   Genes: CSG2 and SUR1

2856. MIPC synthase (r_0755_1)
   GDP-alpha-D-mannose + inositol-P-ceramide D (C24) => GDP + mannosylinositol phosphorylceramide D (C24)  (Golgi)
   Genes: CSG2 and CSH1

2857. MIPC synthase (r_0755_2)
   GDP-alpha-D-mannose + inositol-P-ceramide D (C24) => GDP + mannosylinositol phosphorylceramide D (C24)  (Golgi)
   Genes: CSG2 and SUR1

2858. MIPC synthase (r_0756_1)
   GDP-alpha-D-mannose + inositol-P-ceramide D (C26) => GDP + mannosylinositol phosphorylceramide D (C26)  (Golgi)
   Genes: CSG2 and CSH1

2859. MIPC synthase (r_0756_2)
   GDP-alpha-D-mannose + inositol-P-ceramide D (C26) => GDP + mannosylinositol phosphorylceramide D (C26)  (Golgi)
   Genes: CSG2 and SUR1

2860. NAD diphosphatase (r_0764)
   NAD + H2O => 2 H+ + AMP + NMN  (peroxisome)
   Genes: NPY1

2861. NAD kinase (r_0765_1)
   NAD + ATP => H+ + NADP(+) + ADP  (cytoplasm)
   Genes: YEF1

2862. NAD kinase (r_0765_2)
   NAD + ATP => H+ + NADP(+) + ADP  (cytoplasm)
   Genes: UTR1

2863. NAD kinase (r_0766_1)
   NAD + ATP => H+ + NADP(+) + ADP  (mitochondrion)
   Genes: YEF1

2864. NAD kinase (r_0766_2)
   NAD + ATP => H+ + NADP(+) + ADP  (mitochondrion)
   Genes: UTR1

2865. NAD kinase (r_0766_3)
   NAD + ATP => H+ + NADP(+) + ADP  (mitochondrion)
   Genes: POS5

2866. NAD nucleosidase nuclear (r_0767_1)
   H2O + NAD => H+ + ADP-ribose + nicotinamide  (nucleus)
   Genes: SIR2

2867. NAD nucleosidase nuclear (r_0767_2)
   H2O + NAD => H+ + ADP-ribose + nicotinamide  (nucleus)
   Genes: HST4

2868. NAD nucleosidase nuclear (r_0767_3)
   H2O + NAD => H+ + ADP-ribose + nicotinamide  (nucleus)
   Genes: HST1

2869. NAD nucleosidase nuclear (r_0767_4)
   H2O + NAD => H+ + ADP-ribose + nicotinamide  (nucleus)
   Genes: HST3

2870. NAD nucleosidase nuclear (r_0767_5)
   H2O + NAD => H+ + ADP-ribose + nicotinamide  (nucleus)
   Genes: HST2

2871. NADH kinase (r_0771_1)
   NADH + ATP => H+ + NADPH + ADP  (cytoplasm)
   Genes: YEF1

2872. NADH kinase (r_0771_2)
   NADH + ATP => H+ + NADPH + ADP  (cytoplasm)
   Genes: UTR1

2873. NADH kinase mitochondrial (r_0772_1)
   NADH + ATP => H+ + NADPH + ADP  (mitochondrion)
   Genes: YEF1

2874. NADH kinase mitochondrial (r_0772_2)
   NADH + ATP => H+ + NADPH + ADP  (mitochondrion)
   Genes: UTR1

2875. NADH kinase mitochondrial (r_0772_3)
   NADH + ATP => H+ + NADPH + ADP  (mitochondrion)
   Genes: POS5

2876. NADH:ubiquinone oxidoreductase (r_0773)
   H+ + NADH + ubiquinone-6 => NAD + ubiquinol-6  (mitochondrion)
   Genes: NDI1

2877. NAPRtase (r_0775)
   H+ + nicotinate + PRPP => diphosphate + nicotinic acid D-ribonucleotide  (mitochondrion)
   Genes: NPT1

2878. nicotinamide-nucleotide adenylyltransferase (r_0784_1)
   ATP + H+ + NMN => diphosphate + NAD  (nucleus)
   Genes: NMA2

2879. nicotinamide-nucleotide adenylyltransferase (r_0784_2)
   ATP + H+ + NMN => diphosphate + NAD  (nucleus)
   Genes: NMA1

2880. nicotinate-nucleotide diphosphorylase (carboxylating) (r_0787)
   2 H+ + PRPP + quinolinate => CO2 + diphosphate + nicotinic acid D-ribonucleotide  (mitochondrion)
   Genes: BNA6

2881. nucleoside diphosphatase (r_0788)
   H2O + ADP => H+ + phosphate + AMP  (cytoplasm)
   Genes: YND1

2882. nucleoside diphosphatase (r_0789)
   H2O + GDP => H+ + phosphate + GMP  (cytoplasm)
   Genes: YND1

2883. nucleoside diphosphatase (r_0790)
   UDP + H2O => H+ + phosphate + UMP  (cytoplasm)
   Genes: YND1

2884. nucleoside diphosphatase (r_0791)
   H2O + UDP => H+ + phosphate + UMP  (Golgi)
   Genes: GDA1

2885. nucleoside diphosphate kinase (r_0800)
   ATP + GDP => ADP + GTP  (cytoplasm)
   Genes: YNK1

2886. nucleoside triphosphatase (r_0804_1)
   H2O + GTP => H+ + phosphate + GDP  (cytoplasm)
   Genes: FUN12

2887. nucleoside triphosphatase (r_0804_2)
   H2O + GTP => H+ + phosphate + GDP  (cytoplasm)
   Genes: DNM1

2888. nucleoside triphosphatase (r_0804_3)
   H2O + GTP => H+ + phosphate + GDP  (cytoplasm)
   Genes: YND1

2889. nucleoside-diphosphatase (GDP), Golgi (r_0810)
   GDP + H2O => H+ + phosphate + GMP  (Golgi)
   Genes: GDA1

2890. nucleoside-diphosphate kinase (ATP:UDP) (r_0811)
   UDP + ATP => ADP + UTP  (cytoplasm)
   Genes: YNK1

2891. phenylalanyl-tRNA synthetase (r_0853)
   ATP + L-phenylalanine + tRNA(Phe) => AMP + diphosphate + Phe-tRNA(Phe)  (mitochondrion)
   Genes: MSF1

2892. porphobilinogen synthase (r_0935)
   2 5-aminolevulinate => H+ + 2 H2O + porphobilinogen  (cytoplasm)
   Genes: HEM2

2893. hydroxymethylbilane synthase (r_0557)
   H2O + 4 porphobilinogen => 4 ammonium + preuroporphyrinogen  (cytoplasm)
   Genes: HEM3

2894. uroporphyrinogen-III synthase (r_1083)
   preuroporphyrinogen => H2O + uroporphyrinogen III  (cytoplasm)
   Genes: HEM4

2895. uroporphyrinogen decarboxylase (uroporphyrinogen III) (r_1081)
   4 H+ + uroporphyrinogen III => 4 CO2 + coproporphyrinogen III  (cytoplasm)
   Genes: HEM12

2896. coproporphyrinogen oxidase (O2 required) (r_0304)
   2 H+ + oxygen + coproporphyrinogen III => 2 H2O + 2 CO2 + protoporphyrinogen  (cytoplasm)
   Genes: HEM13

2897. proline oxidase (NAD) (r_0940)
   FAD + L-proline => 1-pyrroline-5-carboxylate + FADH2  (mitochondrion)
   Genes: PUT1

2898. protoporphyrinogen oxidase (r_0942)
   3 oxygen + 2 protoporphyrinogen => 6 H2O + 2 protoporphyrin  (mitochondrion)
   Genes: HEM14

2899. ferrochelatase (r_0436)
   iron(2+) + protoporphyrin => 2 H+ + ferroheme b  (mitochondrion)
   Genes: HEM15

2900. Heme O synthase (r_0531)
   H2O + ferroheme b + farnesyl diphosphate => diphosphate + heme o  (mitochondrion)
   Genes: COX10

2901. heme O monooxygenase (r_0530_1)
   NADH + oxygen + heme o => H2O + NAD + heme a  (mitochondrion)
   Genes: COX15

2902. heme O monooxygenase (r_0530_2)
   NADH + oxygen + heme o => H2O + NAD + heme a  (mitochondrion)
   Genes: ARH1 and YAH1

2903. Cytochrome c apocytochrome-c-lyase (r_4152_1_rvs)
   ferroheme b + Apocytochrome c => Cytochrome c  (mitochondrion)
   Genes: CYC3

2904. Cytochrome c apocytochrome-c-lyase (r_4152_1_fwd)
   Cytochrome c => ferroheme b + Apocytochrome c  (mitochondrion)
   Genes: CYC3

2905. Cytochrome c apocytochrome-c-lyase (r_4152_2_rvs)
   ferroheme b + Apocytochrome c => Cytochrome c  (mitochondrion)
   Genes: CYT2

2906. Cytochrome c apocytochrome-c-lyase (r_4152_2_fwd)
   Cytochrome c => ferroheme b + Apocytochrome c  (mitochondrion)
   Genes: CYT2

2907. purine-nucleoside phosphorylase (r_0943)
   phosphate + nicotinamide ribose => H+ + nicotinamide + alpha-D-ribose 1-phosphate(2-)  (cytoplasm)
   Genes: URH1 and MEU1 and PNP1

2908. riboflavin kinase (r_0966)
   ATP + riboflavin => H+ + ADP + FMN  (mitochondrion)
   Genes: FMN1

2909. FMN adenylyltransferase (r_1790)
   H+ + ATP + FMN => diphosphate + FAD  (mitochondrion)
   Genes: FAD1

2910. ribonucleotide reductase (r_0975_1)
   ADP + TRX1 => H2O + dADP + TRX1 disulphide  (nucleus)
   Genes: RNR1

2911. ribonucleotide reductase (r_0975_2)
   ADP + TRX1 => H2O + dADP + TRX1 disulphide  (nucleus)
   Genes: RNR4

2912. ribonucleotide reductase (r_0975_3)
   ADP + TRX1 => H2O + dADP + TRX1 disulphide  (nucleus)
   Genes: RNR3

2913. ribonucleotide reductase (r_0975_4)
   ADP + TRX1 => H2O + dADP + TRX1 disulphide  (nucleus)
   Genes: RNR2

2914. ribonucleotide reductase (r_0977_1)
   TRX1 + CDP => H2O + TRX1 disulphide + dCDP  (nucleus)
   Genes: RNR1

2915. ribonucleotide reductase (r_0977_2)
   TRX1 + CDP => H2O + TRX1 disulphide + dCDP  (nucleus)
   Genes: RNR4

2916. ribonucleotide reductase (r_0977_3)
   TRX1 + CDP => H2O + TRX1 disulphide + dCDP  (nucleus)
   Genes: RNR3

2917. ribonucleotide reductase (r_0977_4)
   TRX1 + CDP => H2O + TRX1 disulphide + dCDP  (nucleus)
   Genes: RNR2

2918. ribonucleotide reductase (r_0979_1)
   TRX1 + GDP => H2O + TRX1 disulphide + dGDP  (nucleus)
   Genes: RNR1

2919. ribonucleotide reductase (r_0979_2)
   TRX1 + GDP => H2O + TRX1 disulphide + dGDP  (nucleus)
   Genes: RNR4

2920. ribonucleotide reductase (r_0979_3)
   TRX1 + GDP => H2O + TRX1 disulphide + dGDP  (nucleus)
   Genes: RNR3

2921. ribonucleotide reductase (r_0979_4)
   TRX1 + GDP => H2O + TRX1 disulphide + dGDP  (nucleus)
   Genes: RNR2

2922. ribosylnicotinamide kinase (r_0983)
   ATP + nicotinamide ribose => H+ + ADP + NMN  (cytoplasm)
   Genes: NRK1

2923. nicotinamide-nucleotide adenylyltransferase (r_0783_1)
   H+ + ATP + NMN => NAD + diphosphate  (cytoplasm)
   Genes: POF1

2924. nicotinamide-nucleotide adenylyltransferase (r_0783_2)
   H+ + ATP + NMN => NAD + diphosphate  (cytoplasm)
   Genes: NMA1

2925. squalene epoxidase (NAD) (r_1010)
   H+ + oxygen + NADH + squalene => H2O + (S)-2,3-epoxysqualene + NAD  (endoplasmic reticulum)
   Genes: ERG1

2926. squalene epoxidase (NADP) (r_1011)
   H+ + NADPH + oxygen + squalene => NADP(+) + H2O + (S)-2,3-epoxysqualene  (endoplasmic reticulum)
   Genes: ERG1

2927. sucrose hydrolyzing enxyme (r_1024)
   H2O + sucrose => D-glucose + D-fructose  (extracellular)
   Genes: SUC2

2928. thiamin diphosphatase (r_1032)
   2 H2O + TDP => 2 phosphate + H+ + thiamine  (extracellular)
   Genes: PHO3

2929. thiamin phosphatase (r_1033)
   H2O + TMP => phosphate + thiamine  (extracellular)
   Genes: PHO3

2930. thioredoxin (r_1037_1)
   TRX1 + hydrogen peroxide => 2 H2O + TRX1 disulphide  (nucleus)
   Genes: TRX2 and DOT5

2931. thioredoxin (r_1037_2)
   TRX1 + hydrogen peroxide => 2 H2O + TRX1 disulphide  (nucleus)
   Genes: DOT5 and TRX1

2932. threonyl-tRNA synthetase (r_1043)
   ATP + L-threonine + tRNA(Thr) => AMP + diphosphate + Thr-tRNA(Thr)  (mitochondrion)
   Genes: MST1

2933. trans-pentaprenyltranstransferase (r_1047)
   isopentenyl diphosphate + pentaprenyl diphosphate => diphosphate + hexaprenyl diphosphate  (mitochondrion)
   Genes: COQ1

2934. tryptophanyl-tRNA synthetase (r_1058)
   ATP + L-tryptophan + tRNA(Trp) => AMP + diphosphate + Trp-tRNA(Trp)  (mitochondrion)
   Genes: MSW1

2935. tyrosyl-tRNA synthetase (r_1067)
   ATP + L-tyrosine + tRNA(Tyr) => AMP + diphosphate + Tyr-tRNA(Tyr)  (mitochondrion)
   Genes: MSY1

2936. UMP kinase (r_1073)
   ATP + UMP => ADP + UDP  (nucleus)
   Genes: URA6

2937. uridylate kinase (dUMP) (r_1080)
   ATP + dUMP => ADP + dUDP  (nucleus)
   Genes: URA6

2938. xylose reductase (r_1093)
   H+ + NADPH + D-xylose => NADP(+) + xylitol  (cytoplasm)
   Genes: GRE3

2939. 5'-nucleotidase (AMP) (r_1613)
   H2O + AMP => phosphate + adenosine  (cytoplasm)

2940. 5-formyltetrahydrofolate:10-formyltetrahydrofolate isomerase (r_1624)
   H2O + ATP + 5-formyltetrahydrofolic acid => H+ + phosphate + ADP + 10-formyl-THF  (cytoplasm)
   Genes: FAU1

2941. bicarbonate formation (r_1664)
   H2O + CO2 <=> H+ + bicarbonate  (mitochondrion)

2942. threonylcarbamoyladenylate synthase in mitochondrion (r_4662)
   ATP + bicarbonate + L-threonine => H2O + diphosphate + TC-AMP  (mitochondrion)

2943. bicarbonate formation (r_1665)
   H2O + CO2 <=> H+ + bicarbonate  (nucleus)

2944. bicarbonate formation (r_1667_fwd)
   H2O + CO2 => H+ + bicarbonate  (cytoplasm)
   Genes: NCE103

2945. bicarbonate formation (r_1667_rvs)
   H+ + bicarbonate => H2O + CO2  (cytoplasm)
   Genes: NCE103

2946. bicarbonate formation (r_1668)
   H2O + CO2 <=> H+ + bicarbonate  (extracellular)

2947. CMP nucleosidase (r_1690)
   H2O + CMP => cytosine + ribose-5-phosphate  (cytoplasm)

2948. cytosine deaminase (r_0318)
   H+ + H2O + cytosine => ammonium + uracil  (cytoplasm)
   Genes: FCY1

2949. cytidylate kinase (CMP) (r_1703)
   CMP + ATP => ADP + CDP  (cytoplasm)

2950. ATP deamination (r_1722)
   H+ + H2O + ATP => ammonium + ITP  (cytoplasm)

2951. nucleoside triphosphatase (r_0807)
   H2O + ITP => H+ + phosphate + IDP  (cytoplasm)
   Genes: YND1

2952. nucleoside diphosphatase (r_0793)
   H2O + IDP => H+ + phosphate + IMP  (cytoplasm)
   Genes: YND1

2953. nucleoside diphosphate kinase (r_0801)
   ATP + IDP => ADP + ITP  (cytoplasm)
   Genes: YNK1

2954. ADP deamination (r_1724)
   H+ + H2O + ADP => ammonium + IDP  (cytoplasm)

2955. PS decarboxylase (1-16:0, 2-16:1), mitochondrial membrane (r_2464)
   H+ + phosphatidyl-L-serine (1-16:0, 2-16:1) => CO2 + phosphatidylethanolamine (1-16:0, 2-16:1)  (mitochondrial membrane)
   Genes: PSD1

2956. PS decarboxylase (1-16:1, 2-16:1), mitochondrial membrane (r_2465)
   H+ + phosphatidyl-L-serine (1-16:1, 2-16:1) => CO2 + phosphatidylethanolamine (1-16:1, 2-16:1)  (mitochondrial membrane)
   Genes: PSD1

2957. PS decarboxylase (1-18:0, 2-16:1), mitochondrial membrane (r_2466)
   H+ + phosphatidyl-L-serine (1-18:0, 2-16:1) => CO2 + phosphatidylethanolamine (1-18:0, 2-16:1)  (mitochondrial membrane)
   Genes: PSD1

2958. PS decarboxylase (1-18:1, 2-16:1), mitochondrial membrane (r_2467)
   H+ + phosphatidyl-L-serine (1-18:1, 2-16:1) => CO2 + phosphatidylethanolamine (1-18:1, 2-16:1)  (mitochondrial membrane)
   Genes: PSD1

2959. PS decarboxylase (1-16:0, 2-18:1), mitochondrial membrane (r_2468)
   H+ + phosphatidyl-L-serine (1-16:0, 2-18:1) => CO2 + phosphatidylethanolamine (1-16:0, 2-18:1)  (mitochondrial membrane)
   Genes: PSD1

2960. PS decarboxylase (1-16:1, 2-18:1), mitochondrial membrane (r_2469)
   H+ + phosphatidyl-L-serine (1-16:1, 2-18:1) => CO2 + phosphatidylethanolamine (1-16:1, 2-18:1)  (mitochondrial membrane)
   Genes: PSD1

2961. PS decarboxylase (1-18:0, 2-18:1), mitochondrial membrane (r_2470)
   H+ + phosphatidyl-L-serine (1-18:0, 2-18:1) => CO2 + phosphatidylethanolamine (1-18:0, 2-18:1)  (mitochondrial membrane)
   Genes: PSD1